One subsystem of blankName (saracardoso/Metabolic_Models), a genome-scale metabolic model of Homo sapiens: 4034 reactions and 586 genes (part 13 of 20).

- 5-hydroxy-L-tryptophan [cytosol] + ATP [cytosol] + H2O [cytosol] → 5-hydroxy-L-tryptophan [extracellular] + ADP [cytosol] + H+ [cytosol] + Pi [cytosol]. 5-Hydroxy-L-Tryptophan Secretion via Secretory Vesicle (ATP Driven) (EC 1.13.11.52), encoded by SLC18A1 or SLC18A2. PMID 12827358, 15383652. Closed in the default model.
- provitamin D3 [endoplasmic reticulum] → provitamin D3 [cytosol]. Cholesterol Precursor Intracellular Transport, no gene assigned. Closed in the default model.
- ATP [cytosol] + H2O [cytosol] + provitamin D3 [cytosol] → ADP [cytosol] + H+ [cytosol] + Pi [cytosol] + provitamin D3 [extracellular]. Transport of Cholesta-5, 7-Dien-3Beta-Ol, Active Transport (EC 3.1.1.4), no gene assigned. Closed in the default model.
- provitamin D3 [cytosol] ⇌ provitamin D3 [extracellular]. Transport of Cholesta-5, 7-Dien-3Beta-Ol, Diffusion (EC 3.1.1.4), no gene assigned.
- acetyl-CoA [cytosol] ⇌ acetyl-CoA [endoplasmic reticulum]. Acetyl Coenzyme A Transport, encoded by SLC33A1.
- (7Z,10Z,13Z,16Z)-docosatetraenoyl-CoA [cytosol] ⇌ (7Z,10Z,13Z,16Z)-docosatetraenoyl-CoA [peroxisome]. Fatty Acid Intracellular Transport, no gene assigned.
- adrenaline [cytosol] + ATP [cytosol] + H2O [cytosol] → ADP [cytosol] + adrenaline [extracellular] + H+ [cytosol] + Pi [cytosol]. Adrenaline Secretion via Secretory Vesicle (ATP Driven), encoded by SLC18A1 or SLC18A2. PMID 12827358, 15383652. Closed in the default model.
- ATP [cytosol] + H2O [cytosol] → ADP [cytosol] + H+ [lysosome] + Pi [cytosol]. V-Type ATPase, H+ Transporting, Lysosomal (EC 3.6.3.14), encoded by ((ATP6V0A4 and ATP6V0E1 and ATP6V0B and ATP6V0D2 and ATP6V0C) or (ATP6V0E1 and ATP6V0B and ATP6V0D2 and ATP6V0A2 and ATP6V0C) or (ATP6V0A4 and ATP6V0E1 and ATP6V0B and ATP6V0D1 and ATP6V0C) or (ATP6V0A1 and ATP6V0E1 and ATP6V0B and ATP6V0D2 and ATP6V0C) or (ATP6V0A1 and ATP6V0E1 and ATP6V0B and ATP6V0D1 and ATP6V0C) or (TCIRG1 and ATP6V0E1 and ATP6V0B and ATP6V0D1 and ATP6V0C) or (ATP6V0E1 and ATP6V0B and ATP6V0D1 and ATP6V0A2 and ATP6V0C) or (TCIRG1 and ATP6V0E1 and ATP6V0B and ATP6V0D2 and ATP6V0C)) and ((ATP6V1H and ATP6V1D and ATP6V1A and ATP6V1F and ATP6V1G1 and ATP6V1B2 and ATP6V1C1 and ATP6V1E2) or (ATP6V1H and ATP6V1D and ATP6V1A and ATP6V1B1 and ATP6V1F and ATP6V1G1 and ATP6V1C1 and ATP6V1E2) or (ATP6V1H and ATP6V1D and ATP6V1A and ATP6V1F and ATP6V1G1 and ATP6V1C2 and ATP6V1B2 and ATP6V1E2) or (ATP6V1H and ATP6V1D and ATP6V1A and ATP6V1F and ATP6V1E1 and ATP6V1G1 and ATP6V1B2 and ATP6V1C1) or (ATP6V1H and ATP6V1D and ATP6V1A and ATP6V1B1 and ATP6V1F and ATP6V1E1 and ATP6V1G1 and ATP6V1C1) or (ATP6V1H and ATP6V1D and ATP6V1A and ATP6V1F and ATP6V1B2 and ATP6V1C1 and ATP6V1G2 and ATP6V1E2) or (ATP6V1H and ATP6V1D and ATP6V1A and ATP6V1F and ATP6V1C2 and ATP6V1B2 and ATP6V1G2 and ATP6V1E2) or (ATP6V1H and ATP6V1D and ATP6V1A and ATP6V1F and ATP6V1E1 and ATP6V1B2 and ATP6V1C1 and ATP6V1G2) or (ATP6V1H and ATP6V1D and ATP6V1A and ATP6V1B1 and ATP6V1F and ATP6V1E1 and ATP6V1G3 and ATP6V1C1) or (ATP6V1H and ATP6V1D and ATP6V1A and ATP6V1F and ATP6V1C2 and ATP6V1B2 and ATP6V1G3 and ATP6V1E2) or (ATP6V1H and ATP6V1D and ATP6V1A and ATP6V1B1 and ATP6V1F and ATP6V1E1 and ATP6V1C2 and ATP6V1G2) or (ATP6V1H and ATP6V1D and ATP6V1A and ATP6V1B1 and ATP6V1F and ATP6V1C2 and ATP6V1G2 and ATP6V1E2) or (ATP6V1H and ATP6V1D and ATP6V1A and ATP6V1B1 and ATP6V1F and ATP6V1E1 and ATP6V1C1 and ATP6V1G2) or (ATP6V1H and ATP6V1D and ATP6V1A and ATP6V1F and ATP6V1B2 and ATP6V1G3 and ATP6V1C1 and ATP6V1E2) or (ATP6V1H and ATP6V1D and ATP6V1A and ATP6V1F and ATP6V1E1 and ATP6V1B2 and ATP6V1G3 and ATP6V1C1) or (ATP6V1H and ATP6V1D and ATP6V1A and ATP6V1B1 and ATP6V1F and ATP6V1C1 and ATP6V1G2 and ATP6V1E2) or (ATP6V1H and ATP6V1D and ATP6V1A and ATP6V1B1 and ATP6V1F and ATP6V1G3 and ATP6V1C1 and ATP6V1E2) or (ATP6V1H and ATP6V1D and ATP6V1A and ATP6V1F and ATP6V1E1 and ATP6V1C2 and ATP6V1B2 and ATP6V1G3) or (ATP6V1H and ATP6V1D and ATP6V1A and ATP6V1F and ATP6V1E1 and ATP6V1C2 and ATP6V1B2 and ATP6V1G2) or (ATP6V1H and ATP6V1D and ATP6V1A and ATP6V1B1 and ATP6V1F and ATP6V1E1 and ATP6V1C2 and ATP6V1G3) or (ATP6V1H and ATP6V1D and ATP6V1A and ATP6V1B1 and ATP6V1F and ATP6V1C2 and ATP6V1G3 and ATP6V1E2) or (ATP6V1H and ATP6V1D and ATP6V1A and ATP6V1B1 and ATP6V1F and ATP6V1G1 and ATP6V1C2 and ATP6V1E2) or (ATP6V1H and ATP6V1D and ATP6V1A and ATP6V1B1 and ATP6V1F and ATP6V1E1 and ATP6V1G1 and ATP6V1C2) or (ATP6V1H and ATP6V1D and ATP6V1A and ATP6V1F and ATP6V1E1 and ATP6V1G1 and ATP6V1C2 and ATP6V1B2)). PMID 10224039, 12628346.
- benzoate [extracellular] ⇌ benzoate [cytosol]. Benzoate Transport (Diffusion) (EC 3.5.1.6), no gene assigned.
- benzoate [cytosol] ⇌ benzoate [endoplasmic reticulum]. Benzene Transporter, Endoplasmic Reticulum, no gene assigned.
- benzoate [cytosol] ⇌ benzoate [mitochondria]. Intracellular Transport of Benzoate, no gene assigned.
- CDP-diacylglycerol-LD-PI pool [cytosol] → CDP-diacylglycerol-LD-PI pool [mitochondria]. Intracellular Transport (EC 1.1.1.197), no gene assigned. Closed in the default model.
- (7Z,10Z,13Z,16Z,19Z)-docosapentaenoyl-CoA [cytosol] → (7Z,10Z,13Z,16Z,19Z)-docosapentaenoyl-CoA [peroxisome]. Fatty Acid Intracellular Transport, no gene assigned. Closed in the default model.
- ceramide-1P pool [cytosol] → ceramide-1P pool [extracellular]. Crmp Hs Transport (EC 2.7.7.15), no gene assigned. PMID 15585321. Closed in the default model.
- 4,8-dimethylnonanoylcarnitine [peroxisome] ⇌ 4,8-dimethylnonanoylcarnitine [mitochondria]. Carnitine Transport Peroxisome to Mitochondria, no gene assigned. PMID 12814641, 15464416.
- glycochenodeoxycholate [peroxisome] ⇌ glycochenodeoxycholate [cytosol]. Bile Acid Intracellular Transport (EC 1.14.19.1), no gene assigned.
- glycochenodeoxycholate [cytosol] + lepidimoide [cytosol] → glycochenodeoxycholate [extracellular] + lepidimoide [extracellular]. MAR01859, no gene assigned. Closed in the default model.
- glycochenodeoxycholate [extracellular] ⇌ glycochenodeoxycholate [cytosol]. Bile Acid Intracellular Transport (EC 1.14.19.1), no gene assigned.
- dihydrofolate [cytosol] → dihydrofolate [mitochondria]. Dihydrofolate Reversible Mitochondrial Transport (EC 2.8.2.2), no gene assigned. PMID 11375437. Closed in the default model.
- farnesyl-PP [peroxisome] → farnesyl-PP [cytosol]. Lipid, Flip-Flop Intracellular Transport (EC 6.3.2.17), no gene assigned. PMID 12840657. Closed in the default model.
- farnesyl-PP [cytosol] ⇌ farnesyl-PP [endoplasmic reticulum]. Transport of Farnesyl Diphosphate into the Endoplasmic Reticulum, no gene assigned.
- farnesyl-PP [peroxisome] ⇌ farnesyl-PP [endoplasmic reticulum]. Lipid, Flip-Flop Intracellular Transport (EC 6.3.2.17), no gene assigned. PMID 12121718, 12840657, 14713247.
- Ley Glycolipid [extracellular] → Ley Glycolipid [cytosol]. Blood Group Intracellular Transport, no gene assigned. Closed in the default model.
- Ley Glycolipid [Golgi apparatus] → Ley Glycolipid [cytosol]. Blood Group Intracellular Transport, no gene assigned. Closed in the default model.
- Leb Glycolipid [extracellular] ⇌ Leb Glycolipid [cytosol]. Blood Group Intracellular Transport, no gene assigned.
- Leb Glycolipid [Golgi apparatus] ⇌ Leb Glycolipid [cytosol]. Blood Group Intracellular Transport (EC 3.2.1.51), no gene assigned.
- Galactosyl Glucosyl Ceramide [cytosol] ⇌ Galactosyl Glucosyl Ceramide [Golgi apparatus]. Transport of Galactosyl Glucosyl Ceramide (EC 3.2.1.23), no gene assigned.
- Galactosyl Glucosyl Ceramide [cytosol] ⇌ Galactosyl Glucosyl Ceramide [lysosome]. Transport of Galactosyl Glucosyl Ceramide (EC 3.2.1.23), no gene assigned.
- glycocholate [peroxisome] → glycocholate [cytosol]. Bile Acid Intracellular Transport, no gene assigned. Closed in the default model.
- glycocholate [cytosol] + lepidimoide [cytosol] → glycocholate [extracellular] + lepidimoide [extracellular]. MAR01852, encoded by SLC10A1. PMID 15975683. Closed in the default model.
- glycocholate [extracellular] + HCO3- [cytosol] → glycocholate [cytosol] + HCO3- [extracellular]. MAR08879, encoded by SLCO1A2 or SLCO1B3 or SLCO1B1. Closed in the default model.
- glycocholate [extracellular] → glycocholate [cytosol]. Bile Acid Intracellular Transport (EC 2.4.1.88), no gene assigned. Closed in the default model.
- GDP [cytosol] → GDP [Golgi apparatus]. Transport of Guanosine-5'-Diphosphate (EC 2.1.2.10), no gene assigned. Closed in the default model.
- (S)-Glycerate [cytosol] → (S)-Glycerate [extracellular]. Secretion of L-Glycerate (EC 1.2.3.5), no gene assigned. PMID 9604805.
- (2E)-hexadecenoyl-CoA [cytosol] ⇌ (2E)-hexadecenoyl-CoA [peroxisome]. Transport of Trans-Hexadec-2-Enoyl Coenzyme A, no gene assigned.
- ATP [cytosol] + H2O [cytosol] + K+ [extracellular] → ADP [cytosol] + H+ [extracellular] + K+ [cytosol] + Pi [cytosol]. H+/K+ Gastric/Non-Gastric P-ATPase And ABC ATPase (EC 3.6.3.10), encoded by ATP4A and ATP4B. PMID 2160952, 7900835. Closed in the default model.
- HMG-CoA [cytosol] → HMG-CoA [peroxisome]. Hydroxymethylglutaryl Coenzyme A Reversible Peroxisomal Transport, no gene assigned. PMID 14713247. Closed in the default model.
- H+ [cytosol] ⇌ H+ [endoplasmic reticulum]. H Transporter, Endoplasmic Reticulum, no gene assigned.
- H+ [cytosol] → H+ [peroxisome]. H Transporter, Peroxisome, no gene assigned. Closed in the default model.
- lactose [Golgi apparatus] → lactose [extracellular]. Lactose Transport from Golgi to Extracellular (Via Vesicle) (EC 1.14.13.9), no gene assigned.
- ATP [cytosol] + H2O [cytosol] + lipoic acid [extracellular] + Na+ [extracellular] → ADP [cytosol] + H+ [cytosol] + lipoic acid [cytosol] + Na+ [cytosol] + Pi [cytosol]. Transport of Lipoate  via Sodium Symport, encoded by SLC5A6. PMID 10329687, 10334869, 12646417, 15561972, 9516450. Closed in the default model.
- 2-lysolecithin pool [extracellular] ⇌ 2-lysolecithin pool [cytosol]. Lysophosphatidylcholine Transport, no gene assigned. PMID 9430701.
- 1-acylglycerol-3P pool [extracellular] ⇌ 1-acylglycerol-3P pool [cytosol]. Monoacylglycerol 2 Transport (EC 1.2.1.5), no gene assigned. PMID 10344773.
- Na+ [extracellular] ⇌ Na+ [cytosol]. Sodium Transport (Uniport), encoded by SLC5A1 or SLC5A5 or SLC5A3. PMID 10893432, 11024018, 11034615, 12679487, 12748858, 1372904, 15546855, 2490366, 7537337, 7789985, 8063771, 8559252, 8806637, 9341168.
- Na+ [cytosol] + NH4+ [extracellular] → Na+ [extracellular] + NH4+ [cytosol]. Sodium/Ammonium Proton Antiporter, encoded by SLC9A3 or SLC9A1 or SLC9A2. PMID 10444453, 12845533, 2536298, 2581505, 7631746, 8199403, 8595899. Closed in the default model.
- H+ [extracellular] + NH4+ [cytosol] → H+ [cytosol] + NH4+ [extracellular]. Transport of Ammonium ion via Proton Antiport (EC 2.7.4.6), encoded by RHAG or RHBG. PMID 10444453, 11024028, 12920597, 1417776, 14966114, 15284342, 8595899. Closed in the default model.
- octanoyl-CoA [cytosol] ⇌ octanoyl-CoA [peroxisome]. Fatty Acid Intracellular Transport, no gene assigned.
- oxalate [peroxisome] → oxalate [cytosol]. Oxalate Transport Out of Peroxisome (EC 4.1.1.23), no gene assigned. PMID 15240345. Closed in the default model.
- phosphatidate-LD-TAG pool [cytosol] → phosphatidate-LD-TAG pool [nucleus]. Phosphatidate Transport, Nuclear, no gene assigned. Closed in the default model.
- ATP [cytosol] + H2O [cytosol] + PC-LD pool [mitochondria] → ADP [cytosol] + H+ [cytosol] + PC-LD pool [cytosol] + Pi [cytosol]. Phosphatidylcholine Flippase (EC 3.6.3.1), encoded by ATP10A. PMID 10856717, 11353404.
- ATP [cytosol] + H2O [cytosol] + PC-LD pool [cytosol] → ADP [cytosol] + H+ [cytosol] + PC-LD pool [extracellular] + Pi [cytosol]. MAR00476, encoded by ABCB4 or ABCA1. PMID 16858612. Closed in the default model.
- PC-LD pool [cytosol] ⇌ PC-LD pool [Golgi apparatus]. MAR00734, no gene assigned.
- PC-LD pool [cytosol] → PC-LD pool [extracellular]. Transport of Phosphatidylcholine, no gene assigned.
- PC-LD pool [cytosol] ⇌ PC-LD pool [nucleus]. Phosphatidylcholine Scramblase, no gene assigned.
- Phytanate [extracellular] ⇌ Phytanate [cytosol]. Fatty Acid Transport via Diffusion (EC 1.14.99.1), no gene assigned.
- Pi [endoplasmic reticulum] ⇌ Pi [cytosol]. Phosphate Transport, Endoplasmic Reticulum, encoded by SLC37A4. PMID 11879177.
- Pi [cytosol] ⇌ Pi [peroxisome]. Phosphate Transporter, Peroxisome (EC 2.4.1.198), no gene assigned.
- 2(S)-pristanal [peroxisome] ⇌ 2(S)-pristanal [cytosol]. Transport of Pristanal, Peroxisomal, no gene assigned.
- pristanic acid [peroxisome] → pristanic acid [cytosol]. Transport of Pristanic Acid, Peroxisomal (EC 1.13.11.27), no gene assigned. Closed in the default model.
- ATP [cytosol] + H2O [cytosol] + pristanic acid [cytosol] → ADP [cytosol] + H+ [cytosol] + Pi [cytosol] + pristanic acid [extracellular]. Transport (ATP-Dependent) into Extracellular Space, no gene assigned. PMID 9831619, 5555776, 23104810.
- retinyl-ester [cytosol] → retinyl-ester [extracellular]. Fatty Acid Retinol Efflux, no gene assigned. PMID 1503811.
- Fatty Acid 9-Cis-Retinol [cytosol] → Fatty Acid 9-Cis-Retinol [extracellular]. Fatty Acid Retinol Efflux (9-Cis), no gene assigned. PMID 1503811. Closed in the default model.
- Protein-Linked Serine Or Threonine Residue (O-Glycosylation Site) [Golgi apparatus] ⇌ Protein-Linked Serine Or Threonine Residue (O-Glycosylation Site) [lysosome]. Ser/Thr Transport (from Golgi to Lysosome), no gene assigned. PMID 10811962, 11161786.
- taurocholate [peroxisome] → taurocholate [cytosol]. Bile Acid Intracellular Transport (EC 3.2.1.26), no gene assigned. Closed in the default model.
- taurochenodeoxycholate [peroxisome] → taurochenodeoxycholate [cytosol]. Bile Acid Intracellular Transport, no gene assigned. Closed in the default model.
- 2 H2O [mitochondria] + thiamin-PP [cytosol] → 2 H2O [cytosol] + thiamin-PP [mitochondria]. Thiamine Diphosphate Transport in via Anion Antiport, Mitochondria, no gene assigned. PMID 12014993. Closed in the default model.
- 3 H2O [extracellular] + thiamin-PPP [cytosol] → 3 H2O [cytosol] + thiamin-PPP [extracellular]. Thiamine Triphosphate Transport in via Anion Antiport, encoded by SLC19A1. PMID 10542220, 14770311.
- (5Z,8Z,11Z,14Z,17Z)-eicosapentaenoyl-CoA [cytosol] ⇌ (5Z,8Z,11Z,14Z,17Z)-eicosapentaenoyl-CoA [peroxisome]. Fatty Acid Intracellular Transport, no gene assigned.
- 26-hydroxycholesterol [endoplasmic reticulum] → 26-hydroxycholesterol [mitochondria]. 27 Hydroxy Cholesterol Transport, no gene assigned. Closed in the default model.
- 26-hydroxycholesterol [mitochondria] → 26-hydroxycholesterol [cytosol]. Transport of 26-Hydroxycholesterol, Intracellular, no gene assigned. Closed in the default model.
- 26-hydroxycholesterol [cytosol] → 26-hydroxycholesterol [extracellular]. Transport of 26-Hydroxycholesterol, Extracellular Space, within Lipoproteins, no gene assigned. PMID 10998465.
- cholest-5-ene-3beta,7alpha,24(S)-triol [endoplasmic reticulum] → cholest-5-ene-3beta,7alpha,24(S)-triol [cytosol]. 24 Trihydroxy Cholesterol Transport (EC 6.2.1.7), no gene assigned. Closed in the default model.
- cholest-5-ene-3beta,7alpha,24(S)-triol [cytosol] ⇌ cholest-5-ene-3beta,7alpha,24(S)-triol [extracellular]. 24 Trihydroxy Cholesterol Transport (EC 6.2.1.7), no gene assigned.
- cholest-5-ene-3beta,7alpha,25-triol [endoplasmic reticulum] → cholest-5-ene-3beta,7alpha,25-triol [cytosol]. 25 Trihydroxy Cholesterol Transport (EC 6.2.1.7), no gene assigned. Closed in the default model.
- cholest-5-ene-3beta,7alpha,25-triol [cytosol] → cholest-5-ene-3beta,7alpha,25-triol [extracellular]. 25 Trihydroxy Cholesterol Transport (EC 6.2.1.7), no gene assigned. Closed in the default model.
- cholest-5-ene-3beta,7alpha,27-triol [endoplasmic reticulum] → cholest-5-ene-3beta,7alpha,27-triol [cytosol]. 27 Trihydroxy Cholesterol Transport, no gene assigned. Closed in the default model.
- cholest-5-ene-3beta,7alpha,27-triol [cytosol] ⇌ cholest-5-ene-3beta,7alpha,27-triol [extracellular]. 27 Trihydroxy Cholesterol Transport, no gene assigned.
- arachidonate [lysosome] → arachidonate [endoplasmic reticulum]. Transport Reaction, no gene assigned. PMID 11023036, 12739169, 12856180, 12883891, 1554704, 18021224, 4553030, 793184, 8725559, 8781017.
- palmitate [lysosome] → palmitate [endoplasmic reticulum]. Transport Reaction, no gene assigned. PMID 11023036, 12739169, 12856180, 12883891, 1554704, 18021224, 4553030, 793184, 8725559, 8781017. Closed in the default model.
- stearidonic acid [lysosome] → stearidonic acid [endoplasmic reticulum]. Solute Carrier Family 27 (Fatty Acid Transporter), Member 5 Tcdb:4.C.1.1.5 Tcdb:4.C.1.1.8, encoded by SLC27A5. PMID 11023036, 12739169, 12856180, 12883891, 1554704, 18021224, 4553030, 793184, 8725559, 8781017.
- linoleate [lysosome] → linoleate [endoplasmic reticulum]. Vesicular Transport, no gene assigned. PMID 11023036, 12739169, 12856180, 12883891, 1554704, 18021224, 4553030, 793184, 8725559, 8781017.
- choloyl-CoA [endoplasmic reticulum] ⇌ choloyl-CoA [cytosol]. Postulated Transport Reaction, no gene assigned. PMID 10884298, 6469982.
- choloyl-CoA [cytosol] ⇌ choloyl-CoA [peroxisome]. MAR01656, no gene assigned. PMID 10884298, 6469982.
- choloyl-CoA [cytosol] + H+ [inner mitochondria] → choloyl-CoA [mitochondria] + H+ [mitochondria]. MAR07758, encoded by DBI.
- 25(R)DHCA-CoA [endoplasmic reticulum] + ATP [endoplasmic reticulum] + H2O [endoplasmic reticulum] → 25(R)DHCA-CoA [peroxisome] + ADP [endoplasmic reticulum] + H+ [endoplasmic reticulum] + Pi [endoplasmic reticulum]. Postulated Transport Reaction, no gene assigned. PMID 12543708, 17034878.
- ATP [peroxisome] + H2O [peroxisome] + taurocholate [peroxisome] → ADP [peroxisome] + H+ [peroxisome] + Pi [peroxisome] + taurocholate [extracellular]. Vesicular Transport, no gene assigned. PMID 12663868, 14716480, 15209530, 15297262, 1599411, 17416343, 9068608. Closed in the default model.
- ATP [peroxisome] + H2O [peroxisome] + taurochenodeoxycholate [peroxisome] → ADP [peroxisome] + H+ [peroxisome] + Pi [peroxisome] + taurochenodeoxycholate [extracellular]. Vesicular Transport, no gene assigned. PMID 15297262, 17416343. Closed in the default model.
- gamma-linolenate [lysosome] → gamma-linolenate [endoplasmic reticulum]. Vesicular Transport (EC 3.1.1.13), no gene assigned. PMID 11023036, 12739169, 12856180, 12883891, 1554704, 18021224, 4553030, 793184, 8725559, 8781017. Closed in the default model.
- oleate [lysosome] → oleate [endoplasmic reticulum]. Vesicular Transport (EC 3.1.1.13), no gene assigned. PMID 11023036, 12739169, 12856180, 12883891, 1554704, 18021224, 4553030, 793184, 8725559, 8781017. Closed in the default model.
- palmitolate [lysosome] → palmitolate [endoplasmic reticulum]. Vesicular Transport (EC 3.1.1.13), no gene assigned. PMID 11023036, 12739169, 12856180, 12883891, 1554704, 18021224, 4553030, 793184, 8725559, 8781017. Closed in the default model.
- linolenate [lysosome] → linolenate [endoplasmic reticulum]. Vesicular Transport, no gene assigned. PMID 11023036, 12739169, 12856180, 12883891, 1554704, 18021224, 4553030, 793184, 8725559, 8781017. Closed in the default model.
- dihomo-gamma-linolenate [lysosome] → dihomo-gamma-linolenate [endoplasmic reticulum]. Vesicular Transport, no gene assigned. PMID 11023036, 12739169, 12856180, 12883891, 1554704, 18021224, 4553030, 793184, 8725559, 8781017. Closed in the default model.
- formaldehyde [extracellular] ⇌ formaldehyde [cytosol]. Free Diffusion (EC 4.2.1.1), no gene assigned. PMID 10938543, 11493685, 12713833, 12747791, 14640555, 17259996, 17504134, 17826101, 7011879, 7672338.
- formaldehyde [cytosol] → formaldehyde [mitochondria]. MAR08532, no gene assigned. Closed in the default model.
- formaldehyde [cytosol] → formaldehyde [peroxisome]. MAR03867, no gene assigned. Closed in the default model.
- formaldehyde [cytosol] → formaldehyde [lysosome]. MAR08531, no gene assigned. Closed in the default model.
- Pi [cytosol] → Pi [extracellular]. Facilitated Diffusion (EC 4.2.1.1), no gene assigned. PMID 10938543, 11493685, 12713833, 12747791, 14640555, 17259996, 17504134, 17826101, 7011879, 7672338. Closed in the default model.
- palmitoleoyl-CoA [cytosol] ⇌ palmitoleoyl-CoA [mitochondria]. Postulated Transport Reaction (EC 2.3.1.86), no gene assigned.
- gamma-linolenoyl-CoA [cytosol] → gamma-linolenoyl-CoA [endoplasmic reticulum]. Utilized Transport, no gene assigned. PMID 10049700, 10574970, 11389679, 11557028, 11564694, 12824232, 12930836, 14574404, 16288981, 911815. Closed in the default model.
- dihomo-gamma-linolenoyl-CoA [cytosol] → dihomo-gamma-linolenoyl-CoA [endoplasmic reticulum]. Utilized Transport, no gene assigned. PMID 10049700, 10574970, 11389679, 11557028, 11564694, 12824232, 12930836, 14574404, 16288981, 911815. Closed in the default model.
- 1.5 Na+ [extracellular] + Pi [extracellular] ⇌ 1.5 Na+ [cytosol] + Pi [cytosol]. Phosphate Transport In/Out via Na+ Symporter, encoded by SLC20A1 or SLC20A2. PMID 12759754.
- O-acetylcarnitine [peroxisome] ⇌ O-acetylcarnitine [cytosol]. Transport of Acetylcarnitine from Peroxisomes to Cytosol, encoded by SLC25A20. PMID 11257506.
- O-acetylcarnitine [cytosol] ⇌ O-acetylcarnitine [mitochondria]. O-Acetylcarnintine Transport into Mitochondria via Diffusion (EC 3.1.3.2), encoded by SLC25A20. PMID 14598172, 977593.
- Na+ [cytosol] + O-acetylcarnitine [cytosol] ⇌ Na+ [extracellular] + O-acetylcarnitine [extracellular]. Transport of O-Acetylcarnitine, encoded by SLC22A5.
- O-acetylcarnitine [extracellular] → O-acetylcarnitine [cytosol]. Transport of Acetyl Carnitine, no gene assigned. Closed in the default model.
- 4,8-dimethylnonanoylcarnitine [peroxisome] ⇌ 4,8-dimethylnonanoylcarnitine [cytosol]. Transport of Dimethylnonanoylcarnitine from Peroxisomes to Cytosol, encoded by SLC25A20.
- (4Z,7Z,10Z,13Z,16Z)-docosapentaenoyl-CoA [cytosol] + ATP [cytosol] + H2O [cytosol] → (4Z,7Z,10Z,13Z,16Z)-docosapentaenoyl-CoA [peroxisome] + ADP [cytosol] + H+ [cytosol] + Pi [cytosol]. Transport of Docosapentenoylcoa into Peroxisomes., encoded by ABCD1 and ABCD2. PMID 18854420.
- ATP [cytosol] + H2O [cytosol] + 13-Docosenoyl Coenzyme A [cytosol] → ADP [cytosol] + H+ [cytosol] + Pi [cytosol] + 13-Docosenoyl Coenzyme A [peroxisome]. Transport of 13-Docosenoylcoa into Peroxisomes, encoded by ABCD1 and ABCD2. PMID 18854420.
- ATP [cytosol] + docosanoyl-CoA [cytosol] + H2O [cytosol] → ADP [cytosol] + docosanoyl-CoA [peroxisome] + H+ [cytosol] + Pi [cytosol]. Transport of Behenoylcoa into Peroxisomes, encoded by ABCD1 and ABCD2. PMID 18854420.
- (15Z)-tetracosenoyl-CoA [cytosol] + ATP [cytosol] + H2O [cytosol] → (15Z)-tetracosenoyl-CoA [peroxisome] + ADP [cytosol] + H+ [cytosol] + Pi [cytosol]. Transport of Nervonylcoa into Peroxisomes, encoded by ABCD1 and ABCD2. PMID 18854420.
- ATP [cytosol] + H2O [cytosol] + phytanoyl-CoA [cytosol] → ADP [cytosol] + H+ [cytosol] + phytanoyl-CoA [peroxisome] + Pi [cytosol]. Transport of Phytanoylcoa from Cytosol to Peroxisomes., encoded by ABCD3. PMID 11356164.
- (6Z,9Z,12Z,15Z)-octadecatetraenoyl-CoA [cytosol] + ATP [cytosol] + H2O [cytosol] → ADP [cytosol] + H+ [cytosol] + Pi [cytosol] + (6Z,9Z,12Z,15Z)-octadecatetraenoyl-CoA [peroxisome]. Transport of Stearidonylcoa into Peroxisomes., encoded by ABCD1.
- H+ [extracellular] + D-alanyl-D-alanine [extracellular] → H+ [cytosol] + D-alanyl-D-alanine [cytosol]. Transport of Alanylalanine by the Apical Pept1 Amino Acid Transporters, encoded by SLC15A1. PMID 7858848, 14965252, 14977407, 10330047. Closed in the default model.
- H+ [extracellular] + carnosine [extracellular] → carnosine [cytosol] + H+ [cytosol]. Transport of L-Carnosine by the Apical Pept1 Amino Acid Transporters, encoded by SLC15A1. PMID 7858848, 14965252, 14977407, 10330047. Closed in the default model.
- carnosine [extracellular] ⇌ carnosine [cytosol]. Transport of Carnosine, no gene assigned.
- Glycyl-Glycine [extracellular] → Glycyl-Glycine [cytosol]. Transport of Glycyl-Glycine by the Apical Pept1 Amino Acid Transporters, encoded by SLC15A1. PMID 7858848, 14965252, 14977407, 10330047. Closed in the default model.
- H2O + Glycyl-Glycine → 2 glycine in the cytosol. Hydrolysis of Glycylycine for Uptake, encoded by CNDP2 or CNDP1. PMID 6993048, 4652039, 4919261, 20178671, 12473676. Closed in the default model.
- H+ [extracellular] + Glycyl-Phenylalanine [extracellular] → H+ [cytosol] + Glycyl-Phenylalanine [cytosol]. Transport of Glycylphenylalanine by the Apical Pept1 Amino Acid Transporters, encoded by SLC15A1. PMID 7858848, 14965252, 14977407, 10330047. Closed in the default model.
- H+ [extracellular] + Glycylsarcosine [extracellular] → H+ [cytosol] + Glycylsarcosine [cytosol]. Transport of Glycylsarcosine by the Apical Pept1 Amino Acid Transporters, encoded by SLC15A1. PMID 7858848, 14965252, 14977407, 10330047.
- H+ [lysosome] + histidine [lysosome] → H+ [cytosol] + histidine [cytosol]. Transport of L-Histidine by Hpt3 Or Hpt4 Peptide Transporters, encoded by SLC15A3 or SLC15A4. PMID 16289537, 12905028, 17681807.
- H+ [extracellular] + Leucyl-Glycine [extracellular] → H+ [cytosol] + Leucyl-Glycine [cytosol]. Transport of Leucylglycine by the Apical Pept1 Amino Acid Transporters, encoded by SLC15A1. PMID 7858848, 14965252, 14977407, 10330047. Closed in the default model.
- H2O + Leucyl-Glycine → glycine + leucine in the cytosol. Hydrolysis of Leucylglycine, no gene assigned. Closed in the default model.
- alpha-tocopherol [cytosol] + ATP [cytosol] + H2O [cytosol] → ADP [cytosol] + alpha-tocopherol [extracellular] + H+ [cytosol] + Pi [cytosol]. Efflux of Alpha-Tocopherol into the Lyphatics in Chylomicrons, encoded by ABCA1. PMID 15213020, 17320165. Closed in the default model.
- D-3-amino-isobutanoate [cytosol] → D-3-amino-isobutanoate [mitochondria]. Transport of 3Aib_D into Mitochondria, no gene assigned. Closed in the default model.
- SAH [mitochondria] ⇌ SAH [cytosol]. Diffusion of S-Adenosyl-L-Homocysteine, no gene assigned. PMID 8283303.
- ubiquinone [extracellular] ⇌ ubiquinone [cytosol]. Transport of Q10, no gene assigned.
- dATP [cytosol] → dATP [mitochondria]. Transport of dATP into Mitochondria, no gene assigned. PMID 16816105, 17403938. Closed in the default model.
- dCTP [cytosol] → dCTP [mitochondria]. Transport of dCTP into Mitochondria, no gene assigned. PMID 16816105, 17403938. Closed in the default model.
- dGTP [cytosol] → dGTP [mitochondria]. Transport of dGTP into Mitochondria, no gene assigned. PMID 16816105, 17403938. Closed in the default model.
- DHAP [mitochondria] → DHAP [cytosol]. Transport of Dihydroxyacetone Phosphate into Cytosol, no gene assigned.
- DHAP [cytosol] ⇌ DHAP [peroxisome]. MAR04393, no gene assigned. PMID 17045662.
- DHAP [extracellular] ⇌ DHAP [cytosol]. Transport of Dihydroxyacetone Phosphate, no gene assigned.
- dTTP [cytosol] → dTTP [mitochondria]. Transport of dTTP into Mitochondria, no gene assigned. PMID 16816105, 17403938. Closed in the default model.
- H2O + FMN → Pi + riboflavin in the extracellular. Acid Phosphatase (FMN), Extracellular, encoded by ACP1 or ALPI. Closed in the default model.
- riboflavin [cytosol] ⇌ riboflavin [extracellular]. MAR06505, no gene assigned.
- ATP [cytosol] + H2O [cytosol] + riboflavin [extracellular] → ADP [cytosol] + H+ [cytosol] + Pi [cytosol] + riboflavin [cytosol]. MAR08730, encoded by SLC52A3. Closed in the default model.
- ATP [cytosol] + H2O [cytosol] + riboflavin [cytosol] → ADP [cytosol] + H+ [cytosol] + Pi [cytosol] + riboflavin [extracellular]. Secretion of Riboflavin, encoded by SLC52A1 or SLC52A2. PMID 21854757, 20463145. Closed in the default model.
- H+ [cytosol] + K+ [extracellular] → H+ [extracellular] + K+ [cytosol]. K Transport, no gene assigned. Closed in the default model.
- NAD+ [cytosol] → NAD+ [mitochondria]. Transport of NAD into Mitochondria, no gene assigned. Closed in the default model.
- H2O + pantetheine → pantothenate + cysteamine in the extracellular. (R)-Pantetheine Amidohydrolase, no gene assigned. Closed in the default model.
- O2 + cysteamine → H+ + hypotaurine in the extracellular. Cysteamine:Oxygen Oxidoreductase, Extracellular, no gene assigned. Closed in the default model.
- Na+ [extracellular] + pantothenate [extracellular] → Na+ [cytosol] + pantothenate [cytosol]. MAR04721, encoded by SLC5A6. PMID 10334869, 12603856, 17024033, 9516450. Closed in the default model.
- pantothenate [cytosol] → pantothenate [extracellular]. Release of Pantothenate, no gene assigned. PMID 21749321. Closed in the default model.
- ATP [cytosol] + H2O [cytosol] + 2 Na+ [extracellular] + pantothenate [extracellular] → ADP [cytosol] + H+ [cytosol] + 2 Na+ [cytosol] + pantothenate [cytosol] + Pi [cytosol]. MAR08930, encoded by SLC5A6. Closed in the default model.
- pantothenate [extracellular] ⇌ pantothenate [cytosol]. Transport of (R)-Pantothenate, no gene assigned.
- 2 Na+ [extracellular] + pantothenate [extracellular] → 2 Na+ [cytosol] + pantothenate [cytosol]. MAR09607, encoded by SLC5A6. Closed in the default model.
- ATP [cytosol] + H2O [cytosol] + Na+ [extracellular] + pantothenate [extracellular] → ADP [cytosol] + H+ [cytosol] + Na+ [cytosol] + pantothenate [cytosol] + Pi [cytosol]. Pantothenate Sodium Symporter Ii, encoded by SLC5A6. PMID 10329687, 10334869, 12646417, 15561972, 9516450. Closed in the default model.
- PPi [cytosol] → PPi [mitochondria]. Diphopshate Transporter, Mitochondrial, no gene assigned. Closed in the default model.
- ATP + H+ + phosphopantetheine → PPi + dephospho-CoA in the extracellular. Phosphopantetheine Adenylyltransferase, Extracellular, no gene assigned. Closed in the default model.
- ubiquinol [cytosol] ⇌ ubiquinol [extracellular]. Transport of Ubiquinol into Lymph, no gene assigned. PMID 17482886.
- S-Sulfo-L-Cysteine [cytosol] → S-Sulfo-L-Cysteine [extracellular]. Secretion of Sulfocysteine into Extracellular Space, no gene assigned. PMID 2621485. Closed in the default model.
- ubiquinol [mitochondria] ⇌ ubiquinol [cytosol]. Transport of Ubiquinol into Cytosol, no gene assigned.
- ubiquinone [cytosol] ⇌ ubiquinone [mitochondria]. Transport of Ubiquinone into Mitochondria, no gene assigned.
- 4-hydroxyphenylpyruvate [extracellular] ⇌ 4-hydroxyphenylpyruvate [cytosol]. Transport of 3- (4-Hydroxyphenyl)Pyruvate, no gene assigned.
- 4-hydroxyphenylpyruvate [cytosol] + H+ [cytosol] → 4-hydroxyphenylpyruvate [mitochondria] + H+ [mitochondria]. MAR06781, no gene assigned. Closed in the default model.
- 3-methyl-2-oxobutyrate [extracellular] ⇌ 3-methyl-2-oxobutyrate [cytosol]. Transport of 3-Methyl-2-Oxobutanoate, no gene assigned.
- 3-methyl-2-oxobutyrate [cytosol] ⇌ 3-methyl-2-oxobutyrate [mitochondria]. MAR03746, no gene assigned.
- 3-methyl-2-oxobutyrate [cytosol] + H+ [cytosol] → 3-methyl-2-oxobutyrate [mitochondria] + H+ [mitochondria]. 3-Methyl-2-Oxobutanoate Mitochondrial Transport via Proton Symport, no gene assigned. PMID 8428987. Closed in the default model.
- 2-oxo-3-methylvalerate [extracellular] ⇌ 2-oxo-3-methylvalerate [cytosol]. Transport of 3-Methyl-2-Oxopentanoate, no gene assigned.
- 2-oxo-3-methylvalerate [cytosol] + H+ [cytosol] → 2-oxo-3-methylvalerate [mitochondria] + H+ [mitochondria]. MAR08093, no gene assigned. Closed in the default model.
- 4-methyl-2-oxopentanoate [extracellular] ⇌ 4-methyl-2-oxopentanoate [cytosol]. Transport of 4-Methyl-2-Oxopentanoate, no gene assigned.
- 4-methyl-2-oxopentanoate [cytosol] + H+ [cytosol] → 4-methyl-2-oxopentanoate [mitochondria] + H+ [mitochondria]. MAR08099, no gene assigned. Closed in the default model.
- 5-methylthioadenosine [extracellular] ⇌ 5-methylthioadenosine [cytosol]. Transport of 5-S-Methyl-5-Thioadenosine, no gene assigned.
- 2 Na+ [extracellular] + 5-oxoproline [extracellular] ⇌ 5-oxoproline [cytosol] + 2 Na+ [cytosol]. Transport of 5-Oxoprolinate, no gene assigned.
- SAH [extracellular] → SAH [cytosol]. Transport of S-Adenosyl-L-Homocysteine, no gene assigned. Closed in the default model.
- AICAR [extracellular] → AICAR [cytosol]. Transport of 5-Amino-1- (5-Phospho-D-Ribosyl)Imidazole-4-Carboxamide (EC 1.1.1.44), no gene assigned. Closed in the default model.
- anthranilate [extracellular] ⇌ anthranilate [cytosol]. Transport of Anthranilate, no gene assigned.
- N-carbamoyl-L-aspartate [extracellular] → N-carbamoyl-L-aspartate [cytosol]. Transport of N-Carbamoyl-L-Aspartate, no gene assigned. Closed in the default model.
- Na+ [extracellular] + glyceraldehyde [extracellular] ⇌ glyceraldehyde [cytosol] + Na+ [cytosol]. Transport of Glyceraldehyde, no gene assigned.
- H+ [extracellular] + 3-ureidopropionate [extracellular] → 3-ureidopropionate [cytosol] + H+ [cytosol]. Transport of 3-Ureidopropionate, no gene assigned. Closed in the default model.
- 3-ureidopropionate [extracellular] → 3-ureidopropionate [cytosol]. Transport of 3-Ureidopropionate, no gene assigned. Closed in the default model.
- 4-hydroxy-2-quinolinecarboxylic acid [extracellular] → 4-hydroxy-2-quinolinecarboxylic acid [cytosol]. Transport of Kynurenic Acid, no gene assigned. Closed in the default model.
- 3-hydroxyanthranilate [extracellular] ⇌ 3-hydroxyanthranilate [cytosol]. Transport of 3-Hydroxyanthranilate, no gene assigned.
- 2-phospho-D-glycerate [extracellular] ⇌ 2-phospho-D-glycerate [cytosol]. Transport of 2-Phospho-D-Glycerate, no gene assigned.
- phosphocholine [extracellular] ⇌ phosphocholine [cytosol]. Transport of Choline Phosphate, no gene assigned.
- phosphocholine [cytosol] → phosphocholine [lysosome]. MAR08244, no gene assigned. Closed in the default model.
- phosphocholine [cytosol] ⇌ phosphocholine [Golgi apparatus]. MAR08243, no gene assigned.
- phosphocholine [cytosol] ⇌ phosphocholine [nucleus]. Choline Phosphate Intracellular Transport, no gene assigned.
- L-cystathionine [extracellular] ⇌ L-cystathionine [cytosol]. Transport of Cystine, no gene assigned.
- dCMP [extracellular] → dCMP [cytosol]. Transport of dCMP, no gene assigned. Closed in the default model.
- dCMP [mitochondria] ⇌ dCMP [cytosol]. DCMPtm, no gene assigned.
- dimethylglycine [extracellular] ⇌ dimethylglycine [cytosol]. Transport of Dimethylglycine, no gene assigned.
- dimethylglycine [cytosol] → dimethylglycine [mitochondria]. MAR08438, no gene assigned. Closed in the default model.
- fumarate [extracellular] ⇌ fumarate [cytosol]. Transport of Fumarate, no gene assigned.
- fumarate [cytosol] + Pi [mitochondria] → fumarate [mitochondria] + Pi [cytosol]. MAR03971, encoded by SLC25A10.
- sn-glycerol-3-PC [extracellular] ⇌ sn-glycerol-3-PC [cytosol]. Transport of Glycerophosphocholine, no gene assigned.
- glucuronate [extracellular] ⇌ glucuronate [cytosol]. Transport of D-Glucuronate, no gene assigned.
- glucuronate [cytosol] + H+ [cytosol] ⇌ glucuronate [lysosome] + H+ [lysosome]. MAR08887, encoded by SLC17A5.
- glucuronate [cytosol] → glucuronate [endoplasmic reticulum]. MAR08886, no gene assigned. Closed in the default model.
- xanthine [extracellular] ⇌ xanthine [cytosol]. Transport of Xanthine, no gene assigned.
- xanthine [cytosol] → xanthine [peroxisome]. MAR04647, no gene assigned. Closed in the default model.
- xanthosine-5-phosphate [extracellular] → xanthosine-5-phosphate [cytosol]. Transport of XMP, no gene assigned. Closed in the default model.
- xanthosine [extracellular] ⇌ xanthosine [cytosol]. Transport of Xanthosine, no gene assigned.
- 3-phospho-D-glycerate [extracellular] ⇌ 3-phospho-D-glycerate [cytosol]. Transport of 3-Phospho-D-Glycerate, no gene assigned.
- 3-phospho-D-glycerate [cytosol] ⇌ 3-phospho-D-glycerate [mitochondria]. MAR04367, no gene assigned. PMID 4358819.
- UDP-glucuronate [extracellular] ⇌ UDP-glucuronate [cytosol]. Transport of UDP-Glucuronate, no gene assigned.
- UDP-glucuronate [cytosol] + UDP-N-acetylglucosamine [cytosol] → 2 H+ [cytosol] + hyaluronan biosynthesis, precursor 1 [extracellular] + 2 UDP [cytosol]. MAR07568 (EC 2.4.1.212), encoded by HAS3 or HAS1 or HAS2. Closed in the default model.
- hyaluronan biosynthesis, precursor 1 [extracellular] + UDP-glucuronate [cytosol] + UDP-N-acetylglucosamine [cytosol] → 2 H+ [cytosol] + hyaluronate [extracellular] + 2 UDP [cytosol]. MAR07569 (EC 2.4.1.212), encoded by HAS3 or HAS1 or HAS2. Closed in the default model.
- hyaluronate [extracellular] → hyaluronate [lysosome]. MAR07570, no gene assigned.
- UDP-glucuronate [cytosol] → UDP-glucuronate [endoplasmic reticulum]. MAR04123, no gene assigned. PMID 16611737, 18307097. Closed in the default model.
- IMP [extracellular] ⇌ IMP [cytosol]. Transport of IMP, no gene assigned.
- sn-glycerol-3-phosphate [extracellular] ⇌ sn-glycerol-3-phosphate [cytosol]. Transport of Glycerophosphoric Acid, no gene assigned.
- Pi [mitochondria] + sn-glycerol-3-phosphate [cytosol] → Pi [cytosol] + sn-glycerol-3-phosphate [mitochondria]. MAR06389, encoded by SLC37A1. PMID 12811562.
- sn-glycerol-3-phosphate [cytosol] → sn-glycerol-3-phosphate [mitochondria]. MAR08891, no gene assigned. Closed in the default model.
- sn-glycerol-3-phosphate [cytosol] ⇌ sn-glycerol-3-phosphate [peroxisome]. MAR05414, no gene assigned. PMID 17045662.
- nicotinate ribonucleotide [extracellular] → nicotinate ribonucleotide [cytosol]. Transport of Nicotinate D-Ribonucleotide, no gene assigned. Closed in the default model.
- nicotinate ribonucleotide [cytosol] → nicotinate ribonucleotide [nucleus]. MAR04275, no gene assigned. Closed in the default model.
- orotidine-5-phosphate [extracellular] → orotidine-5-phosphate [cytosol]. Transport of Orotidylic Acid, no gene assigned. Closed in the default model.

Subsystem: Transport reactions